Murein Biosynthesis in Collinsella stercoris DSM 13279
Subsystem of EMBL GEMs Collinsella stercoris DSM 13279, a genome-scale metabolic model of Collinsella stercoris DSM 13279. It holds 3 reactions and 3 genes.
The model file names no subsystems; reactions are grouped by the subsystem or pathway that their identifiers have in BiGG, VMH, KEGG or MetaCyc, so a group may be only a fragment of its pathway.

1. Murein D,D-carboxypeptidase (murein5p3p) (periplasm) (MDDCP5pp), EC 3.4.16.4
   H2O + Two linked disacharide pentapeptide and tripeptide murein units (uncrosslinked, middle of chain) => D-Alanine + Two linked disacharide tetrapeptide and tripeptide murein units (uncrosslinked, middle of chain)  (periplasm)

2. Murein polymerizing transglycosylase (MPTG)
   2 Undecaprenyl-diphospho-N-acetylmuramoyl-(N-acetylglucosamine)-L-ala-D-glu-meso-2,6-diaminopimeloyl-D-ala-D-ala [cytosol] => 2 H+ [cytosol] + 2 Undecaprenyl diphosphate [cytosol] + Two linked disacharide pentapeptide murein units (uncrosslinked, middle of chain) [periplasm]
   Genes: NQ498_RS07050 [WP_006720347_1] or WP_040361619.1

3. Murein crosslinking transpeptidase 1B:(A2pm->A2pm) (periplasm) (MCTP1Bpp)
   Two linked disacharide pentapeptide murein units (uncrosslinked, middle of chain) => D-Alanyl-D-alanine + Two disacharide linked murein units, pentapeptide corsslinked tripeptide (A2pm->A2pm) (middle of chain)  (periplasm)
   Genes: mrdA [WP_006721161_1]

Genes: mrdA, NQ498_RS07050, WP_040361619.1